Zeatin biosynthesis in Chlamydia trachomatis Ia/SotonIa1
Subsystem of Path2Models BMID000000142130, a genome-scale metabolic model of Chlamydia trachomatis Ia/SotonIa1. It holds 1 reaction and 1 gene.
The model assigns no subsystems; reactions are grouped by the KEGG pathway of their KEGG reaction, so a group may be only a fragment of its pathway. Arrows are two-way because the pipeline did not curate directions.

- Dimethylallyl diphosphate + polynucleotide <=> diphosphate(3-) + tRNA containing 6-isopentenyladenosine in the intracellular. delta2-isopentenyl-diphosphate:tRNA isopentenyltransferase (EC 2.5.1.75, 2.5.1.8), encoded by SOTONIA1_00822.